One subsystem of Aliivibrio_sp_A21_bc65_testmultiplegenomes (TheMEMOLab/SalmonMicrobialGenomeAtlas_SMGA), a genome-scale metabolic model of an organism or community that the file does not name: 11 reactions and 13 genes.

reaction | equation | compartment | EC | gene rule | PMID
Alanine glyoxylate aminotransferase (irreversible) | L-alanine + glyoxylate → Glycine + Pyruvate | cytosol | 2.6.1.44 | Aliivibrio_sp._A21_bc65__testmultiplegenomes.RAST.CDS.1854 | -
Alanine dehydrogenase (EC 1.4.1.1) | L-alanine + H2O + NAD+ ⇌ H+ + NADH + Ammonium + Pyruvate | cytosol | - | Aliivibrio_sp._A21_bc65__testmultiplegenomes.RAST.CDS.1244 | -
Alanine Racemase | L-alanine ⇌ D-alanine | cytosol | 5.1.1.1 | Aliivibrio_sp._A21_bc65__testmultiplegenomes.RAST.CDS.1898 or Aliivibrio_sp._A21_bc65__testmultiplegenomes.RAST.CDS.507 | -
D-alanine--D-alanine ligase (EC 6.3.2.4) | 2 D-alanine + ATP → ADP + D-Alanyl-D-alanine + H+ + phosphate | cytosol | - | Aliivibrio_sp._A21_bc65__testmultiplegenomes.RAST.CDS.3102 | -
aspartase racemase | D-aspartate ⇌ L-aspartate | cytosol | 5.1.1.13 | Aliivibrio_sp._A21_bc65__testmultiplegenomes.RAST.CDS.507 | -
Argininosuccinate Synthase | L-aspartate + ATP + L-citrulline → AMP + N(omega)-(L-Arginino)succinate + H+ + Diphosphate | cytosol | 6.3.4.5 | Aliivibrio_sp._A21_bc65__testmultiplegenomes.RAST.CDS.2504 | -
Argininosuccinate Lyase | N(omega)-(L-Arginino)succinate ⇌ L-arginine + Fumarate | cytosol | 4.3.2.1 | Aliivibrio_sp._A21_bc65__testmultiplegenomes.RAST.CDS.2505 | -
Asparagine Synthase (Glutamine-Hydrolysing) | L-aspartate + ATP + L-glutamine + H2O → AMP + L-asparagine + L-glutamate + H+ + Diphosphate | cytosol | 6.3.5.4 | Aliivibrio_sp._A21_bc65__testmultiplegenomes.RAST.CDS.1350 | -
L-Asparagine Amidohydrolase / Cyanoamino Acid Metabolism / Nitrogen Metabolism Ec:3.5.1.1 Ec:3.5.1.38 | L-asparagine + H2O → L-aspartate + Ammonium | cytosol | - | Aliivibrio_sp._A21_bc65__testmultiplegenomes.RAST.CDS.403 | -
L-aspartase | L-aspartate → Fumarate + Ammonium | cytosol | 4.3.1.1 | Aliivibrio_sp._A21_bc65__testmultiplegenomes.RAST.CDS.2454 | -
Aspartate Transaminase | 2-Oxoglutarate + L-aspartate ⇌ L-glutamate + Oxaloacetate | cytosol | 2.6.1.1 | Aliivibrio_sp._A21_bc65__testmultiplegenomes.RAST.CDS.3519 or (Aliivibrio_sp._A21_bc65__testmultiplegenomes.RAST.CDS.4130 or Aliivibrio_sp._A21_bc65__testmultiplegenomes.RAST.CDS.573) | -

Subsystem: Alanine and aspartate metabolism